One subsystem of Arnold2014_WT_cold_Loopless_100140 (HAHerrmann/FluxSamplingCol0Fum2), a genome-scale metabolic model of Arabidopsis thaliana: 3 reactions and 10 genes.

1. TP isomerase, EC 5.3.1.1
   Glyceraldehyde 3-phosphate → Dihydroxyacetone phosphate  (cytosol)
   Genes: 2*(TPI [AT3G55440] or TIM [AT2G21170]) Closed in the default model.

2. FBP aldolase, EC 4.1.2.13
   Glyceraldehyde 3-phosphate + Dihydroxyacetone phosphate → Fructose 1,6-bisphosphate  (cytosol)
   Genes: 4*(FBA7 [AT4G26520] or FBA5 [AT4G26530] or FBA8 [AT3G52930] or FBA6 [AT2G36460] or FBA4 [AT5G03690]) Closed in the default model.

3. FBPase_c, EC 3.1.3.11
   H2O, water + Fructose 1,6-bisphosphate → Orthophosphate + Fructose 6-phosphate  (cytosol)
   Genes: 4*(FBP [AT1G43670])

Genes: 2*, TPI, TIM, 4*, FBA7, FBA5, FBA8, FBA6, FBA4, FBP

Subsystem: sucrose synthesis, gluconeogenesis, glycolysis